Model Exported from COBRA Toolbox (hongzhonglu/yeast_GEM_multi_omics_analysis): Alternate carbon metabolism
Organism: Saccharomyces cerevisiae S288C
6 reactions and 2 genes.

1. D-arabinono-1,4-lactone oxidase
   D-arabinono-1,4-lactone + oxygen => dehydro-D-arabinono-1,4-lactone + H+ + hydrogen peroxide  (cytoplasm)
   Genes: ALO1
   Note: model.S(601,283) curated (PR #222) | rxnDirection curated (PR #227)

2. 4-nitrophenyl phosphate phosphohydrolase
   H2O + 4-nitrophenyl phosphate <=> H+ + phosphate + 4-nitrophenol  (cytoplasm)
   Genes: PHO13
   Note: added after new annotation (PR #142)

3. beta-glucosidase (methyl-alpha-D-glucoside)
   H2O + methyl alpha-D-glucopyranoside <=> D-glucose + methanol  (cytoplasm)

4. arabinose reductase (D-arabinose)
   D-arabinose + H+ + NADPH => NADP(+) + D-arabinitol  (cytoplasm)
   Note: added after the Biolog update (PR #149); D-arabinose_C Source

5. Carboxylic ester hydrolases
   acetate + H+ + Hydroquinone => H2O + 4-hydroxyphenyl acetate  (cytoplasm)
   Note: metabolites observed in metabolomics data (PR #156)

6. 3-oxopropanoate carboxy-lyase
   H+ + 3-oxopropanoate => acetaldehyde + CO2  (cytoplasm)
   Note: metabolites observed in metabolomics data (PR #156)

Genes: ALO1, PHO13